Organism: Homo sapiens
Category: Metabolite Pathway / Metabolic

## Summary
A triglyceride (TG, triacylglycerol, TAG, or triacylglyceride) is an ester derived from glycerol and three fatty acids. Triglycerides are the main constituents of body fat in humans and other animals, as well as vegetable fat. They are also present in the blood to enable the bidirectional transference of adipose fat and blood glucose from the liver, and are a major component of human skin oils. (Wikipedia) De novo biosynthesis of triglycerides is also known as the phosphatidic acid pathway, and it is mainly associated with the liver and adipose tissue. All membrane-localized enzymes are coloured dark green in the image. First, dihydroxyacetone phosphate (or glycerone phosphate) from glycolysis is used by the cytosolic enzyme glycerol-3-phosphate dehydrogenase [NAD(+)] to synthesize sn-glycerol 3-phosphate. Second, the mitochondrial outer membrane enzyme glycerol-3-phosphate acyltransferase esterifies an acyl-group to the sn-1 position of sn-glycerol 3-phosphate to form 1-acyl-sn-glycerol 3-phosphate (lysophosphatidic acid or LPA). The next three steps are localized to the endoplasmic reticulum membrane. The enzyme 1-acyl-sn-glycerol-3-phosphate acyltransferase converts LPA into phosphatidic acid (1,2-diacyl-sn-glycerol 3-phosphate) by esterifying an acyl-group to the sn-2 position of the glycerol backbone. Next, magnesium-dependent phosphatidate phosphatase catalyzes the conversion of phosphatidic acid into diacylglycerol. Last, the enzyme diacylglycerol O-acyltransferase synthesizes triacylglycerol from diacylglycerol and a fatty acyl-CoA.

## Proteins
Glycerol-3-phosphate acyltransferase 1, mitochondrial (GPAM, Q9HCL2); Glycerol-3-phosphate dehydrogenase [NAD(+)], cytoplasmic (GPD1, P21695); 1-acyl-sn-glycerol-3-phosphate acyltransferase alpha (AGPAT1, Q99943); Diacylglycerol O-acyltransferase 1 (DGAT1, O75907); Phosphatidate phosphatase LPIN1 (LPIN1, Q14693)

## Metabolites
Coenzyme A; DG(20:0/18:1(9Z)/0:0); Dihydroxyacetone phosphate; Eicosanoyl-CoA; Glycerol 3-phosphate; Hydrogen Ion; LPA(20:0/0:0); Meadoyl-CoA; NAD; NADH; Oleoyl-CoA; PA(20:0/18:1(9Z)); Phosphate; TG(20:0/18:1(9Z)/20:3(5Z,8Z,11Z)); Water

## Steps
1. NADH + Dihydroxyacetone phosphate + Hydrogen Ion => NAD + Glycerol 3-phosphate; catalyst: Glycerol-3-phosphate dehydrogenase [NAD(+)], cytoplasmic (GPD1)
2. Eicosanoyl-CoA + Glycerol 3-phosphate => Coenzyme A + LPA(20:0/0:0); catalyst: Glycerol-3-phosphate acyltransferase 1, mitochondrial (GPAM)
3. LPA(20:0/0:0) + Oleoyl-CoA => Coenzyme A + PA(20:0/18:1(9Z)); catalyst: 1-acyl-sn-glycerol-3-phosphate acyltransferase alpha (AGPAT1)
4. Water + PA(20:0/18:1(9Z)) => DG(20:0/18:1(9Z)/0:0) + Phosphate; catalyst: Phosphatidate phosphatase LPIN1 (LPIN1)
5. Meadoyl-CoA + DG(20:0/18:1(9Z)/0:0) => Coenzyme A + TG(20:0/18:1(9Z)/20:3(5Z,8Z,11Z)); catalyst: Diacylglycerol O-acyltransferase 1 (DGAT1)

## Linked pathways
Glycolysis via Dihydroxyacetone phosphate

## References
PMID 18238778, PMID 21873652, PMID 16214399, PMID 8944226, PMID 24549054, PMID 7772607, PMID 14702039, PMID 17974005

Pathway: De Novo Triacylglycerol Biosynthesis TG(20:0/18:1(9Z)/20:3(5Z,8Z,11Z)) (SMP0019098, PW019973)